Eubacterium_biforme (ChildrenGutMicrobialGEMs): Nitrogen metabolism
Organism: an organism that the file does not name
5 reactions.

1. carbamate hydro-lyase (rxn05064), EC 3.5.1.110
   2 H+ + Carbamate ⇌ CO2 + NH3  (cytosol)
   Genes: unknown gene

2. Nitrous-oxide:(acceptor) oxidoreductase (NO-forming) (rxn01806), EC 1.7.1.14
   H2O + NAD + Nitrous oxide → 2 H+ + NADH + 2 NO  (cytosol)
   Genes: unknown gene

3. Ferrocytochrome-c:oxygen oxidoreductase (rxn00567), EC 1.7.2.1
   H2O + Cytochrome c3+ + NO → 2 H+ + Cytochrome c2+ + Nitrite  (cytosol)
   Genes: unknown gene

4. Ammonia:ferredoxin oxidoreductase (rxn05893), EC 1.7.7.1
   8 H+ + 6 Reducedferredoxin + Nitrite → 2 H2O + NH3 + 6 Oxidizedferredoxin  (cytosol)
   Genes: unknown gene

5. reduced ferredoxin:dinitrogen oxidoreductase (ATP-hydrolysing) (rxn06874), EC 1.18.6.1
   6 H+ + 16 ADP + 16 Phosphate + 2 NH3 + 8 Oxidizedferredoxin + H2 → 16 ATP + 16 H2O + 8 Reducedferredoxin + N2  (cytosol)
   Genes: unknown gene